Recon2.v04 (opencobra/cobratoolbox): Vitamin C metabolism
Organism: Homo sapiens
16 reactions and 13 genes.

1. D-Glucuronolactone:NAD+ oxidoreductase, mitochondrial (GLACOm), EC 1.5.1.12
   2 H2O + NAD+ + D-glucurono-6,3-lactone => 3 H+ + NADH + D-glucarate(2-)  (mitochondrion)
   Genes: (ALDH4A1) or (ALDH2) or (ALDH4A1) or (ALDH1B1)
   Evidence: PMID 3779687

2. gluconolactonase, endoplasmic reticulum (GLNLASEer), EC 3.1.1.17
   H+ + L-gulonate <=> H2O + L-gulono-1,4-lactone  (endoplasmic reticulum)
   Evidence: PMID 9296457

3. glucuronolactone reductase (GLRASE), EC 1.1.1.20
   NADP+ + L-gulono-1,4-lactone <=> H+ + NADPH + D-glucurono-6,3-lactone  (cytosol)

4. D-Glucuronolactone:NAD+ oxidoreductase (GLACO), EC 1.2.1.5
   2 H2O + NAD+ + D-glucurono-6,3-lactone => 3 H+ + NADH + D-glucarate(2-)  (cytosol)
   Genes: (ALDH9A1) or (ALDH1A3) or (ALDH3A2) or (ALDH1A2) or (ALDH3A1) or (ALDH1A2) or (ALDH1A1) or (ALDH3B1) or (ALDH1A2) or (ALDH3B2)
   Evidence: PMID 3779687

5. uronolactonase, endoplasmic reticulum (UROLACer), EC 3.1.1.19
   H+ + D-glucuronate <=> H2O + D-glucurono-6,3-lactone  (endoplasmic reticulum)
   Evidence: PMID 13587494

6. ascorbic acid oxidase (ASCBOX)
   3 H+ + L-ascorbate + 2 superoxide => 2 Hydrogen peroxide + dehydroascorbide(1-)  (cytosol)

7. L-Dehydroascorbate lactonohydrolase (DASCBH), EC 3.1.1.17
   H2O + dehydroascorbide(1-) => H+ + (4R,5S)-4,5,6-trihydroxy-2,3-dioxohexanoate  (cytosol)
   Evidence: PMID 9296457

8. 2,3-dioxo-L-gulonate decarboxylase (L-lyxonate-forming) (DOGULND1), EC 4.1.1.-
   H2O + (4R,5S)-4,5,6-trihydroxy-2,3-dioxohexanoate => CO2 + L-lyxonate  (cytosol)
   Evidence: PMID 9296457
   Note: EC-4.1.1.- NCD

9. 2,3-dioxo-L-gulonate decarboxylase (L-xylonate-forming) (DOGULND2), EC 4.1.1.-
   H2O + (4R,5S)-4,5,6-trihydroxy-2,3-dioxohexanoate => CO2 + L-xylonate  (cytosol)
   Evidence: PMID 9296457
   Note: EC-4.1.1.- NCD

10. 2,3-dioxo-L-gulonate:hydrogen peroxide oxireductase (DOGULNO1)
   Hydrogen peroxide + (4R,5S)-4,5,6-trihydroxy-2,3-dioxohexanoate => 2 H+ + oxalate(2-) + L-threonate  (cytosol)
   Evidence: PMID 10727845, 9296457

11. 2,3-dioxo-L-gulonate:hydrogen peroxide oxireductase (DOGULNO2)
   H2O + (4R,5S)-4,5,6-trihydroxy-2,3-dioxohexanoate => H+ + oxalate(2-) + L-erythrulose  (cytosol)
   Evidence: PMID 10727845

12. dehydroascorbate reductase (DASCBR), EC 1.6.5.4
   NADPH + dehydroascorbide(1-) => NADP+ + L-ascorbate  (cytosol)
   Genes: (GLRX) or (GLRX2) or (GLRX2)
   Evidence: PMID 11297543

13. RE2897 (RE2897C)
   L-ascorbate + alpha-tocotrienoxyl radical <=> alpha-tocotrienol + monodehydroascorbate(1-)  (cytosol)
   Evidence: PMID 11160563

14. RE2898 (RE2898C)
   monodehydroascorbate(1-) => H2O + dehydroascorbide(1-)  (cytosol)
   Evidence: PMID 11160563 Closed in the default model.

15. Glutathione dehydrogenase (dehydroascorbate reductase) (GTHDH), EC 1.8.5.1
   dehydroascorbide(1-) + 2 Reduced glutathione => H+ + L-ascorbate + Oxidized glutathione  (cytosol)
   Evidence: PMID 15970797, 16399380
   Note: NCD. activity catalyzed by GSTO2-2

16. RE2899 (RE2899C)
   dehydroascorbide(1-) + dihydrolipoate <=> L-ascorbate + Lipoate  (cytosol)
   Evidence: PMID 11160563

Genes: GLRX, GLRX2, ALDH9A1, ALDH1A3, ALDH3A2, ALDH1A2, ALDH3A1, ALDH1A1, ALDH3B1, ALDH3B2, ALDH4A1, ALDH2, ALDH1B1